Pseudomonas_E_yamanorum_MAG_02__testmultiplegenomes_RAST_fbamodel_SEED_model (TheMEMOLab/SalmonMicrobialGenomeAtlas_SMGA): Ascorbate and aldarate metabolism
Organism: an organism or community that the file does not name
6 reactions and 6 genes.
The model file names no subsystems; reactions are grouped by the subsystem or pathway that their identifiers have in BiGG, VMH, KEGG or MetaCyc, so a group may be only a fragment of its pathway.

reaction | equation | compartment | EC | gene rule | PMID
L-Arabinono-1,4-lactone lactonohydrolase | H2O + L-Arabinono-1,4-lactone => H+ + L-Arabinonate | cytosol_0 | 3.1.1.15 | Pseudomonas_E_yamanorum_MAG_02__testmultiplegenomes.RAST.CDS.4272 | -
L-Arabinonate hydro-lyase | L-Arabinonate => H2O + 2-Dehydro-3-deoxy-L-pentonate | cytosol_0 | 4.2.1.25 | Pseudomonas_E_yamanorum_MAG_02__testmultiplegenomes.RAST.CDS.5134 | -
galactarate hydro lyase 5 dehydro 4 deoxy D glucarate forming | D-Mucic acid => H2O + 5-Dehydro-4-deoxy-D-glucarate | cytosol_0 | 4.2.1.42 | Pseudomonas_E_yamanorum_MAG_02__testmultiplegenomes.RAST.CDS.1113 or Pseudomonas_E_yamanorum_MAG_02__testmultiplegenomes.RAST.CDS.2192 | -
5-Dehydro-4-deoxy-D-glucarate hydro-lyase (decarboxylating) | H+ + 5-Dehydro-4-deoxy-D-glucarate => H2O + CO2 + 2,5-Dioxopentanoate | cytosol_0 | 4.2.1.41 | Pseudomonas_E_yamanorum_MAG_02__testmultiplegenomes.RAST.CDS.3676 | -
D-glucarate hydro-lyase | D-Glucarate => H2O + 2-Dehydro-3-deoxy-D-glucarate | cytosol_0 | 4.2.1.40 | Pseudomonas_E_yamanorum_MAG_02__testmultiplegenomes.RAST.CDS.4587 | -
D-Glucarate hydro-lyase | D-Glucarate => H2O + 5-Dehydro-4-deoxy-D-glucarate | cytosol_0 | 4.2.1.40 | Pseudomonas_E_yamanorum_MAG_02__testmultiplegenomes.RAST.CDS.4587 | -

Genes: Pseudomonas_E_yamanorum_MAG_02__testmultiplegenomes.RAST.CDS.4272, Pseudomonas_E_yamanorum_MAG_02__testmultiplegenomes.RAST.CDS.1113, Pseudomonas_E_yamanorum_MAG_02__testmultiplegenomes.RAST.CDS.2192, Pseudomonas_E_yamanorum_MAG_02__testmultiplegenomes.RAST.CDS.3676, Pseudomonas_E_yamanorum_MAG_02__testmultiplegenomes.RAST.CDS.5134, Pseudomonas_E_yamanorum_MAG_02__testmultiplegenomes.RAST.CDS.4587